47671.4 (emmamglass/ProbioticsAndWomensHealth), a genome-scale metabolic model of Lautropia mirabilis: subsystems with one or two reactions
The model file names no subsystems; reactions are grouped by the subsystem or pathway that their identifiers have in BiGG, VMH, KEGG or MetaCyc, so a group may be only a fragment of its pathway.
Gene identifiers with a prefix, such as lmir:NCTC12852_01820, appear to be sequence matches in KEGG and can belong to other species.

- NAD + CoA + 2-Oxoglutarate <-> NADH + Succinyl-CoA + CO2 in the cytosol. 2-Oxoglutarate dehydrogenase complex (EC 1.2.1.M9, 1.2.4.2, 1.8.1.4), encoded by lmir:NCTC12852_01820 or lmir:NCTC12852_01822 or lmir:NCTC12852_01821 or lmir:NCTC12852_01582.
Subsystem: superpathway of cytosolic glycolysis (plants), pyruvate dehydrogenase and TCA cycle

- D-Arginine + 2-Oxo acid <-> 2-Oxo-5-guanidinopentanoate + D-Amino acid in the cytosol. D-Arginine:2-oxoglutarate aminotransferase (EC 2.6.1.21), encoded by lmir:NCTC12852_00632.
- D-Ornithine + 2-Oxo acid <-> 2-Oxo-5-aminovalerate + D-Amino acid in the cytosol. D-Ornithine:2-oxoglutarate aminotransferase (EC 2.6.1.21), encoded by lmir:NCTC12852_00632.
Subsystem: D-Arginine and D-ornithine metabolism

- D-Lysine + 2-Oxo acid <-> 2-Oxo-6-aminocaproate + D-Amino acid in the cytosol. D-Lysine:2-oxocarboxylate aminotransferase (EC 2.6.1.21), encoded by lmir:NCTC12852_00632.
- 5-Oxopentanoate + H2O + NAD <-> Glutarate + NADH + 2 H+ in the cytosol. glutarate-semialdehyde:NAD+ oxidoreductase (EC 1.2.1.20), encoded by lmir:NCTC12852_00232 or lmir:NCTC12852_01895.
Subsystem: Lysine degradation

- (2E)-5-Methylhexa-2,4-dienoyl-CoA + H2O <-> 3-Hydroxy-5-methylhex-4-enoyl-CoA in the cytosol. 3-hydroxy-5-methylhex-4-enoyl-CoA hydro-lyase (EC 4.2.1.-, 4.2.1.17), encoded by mbah:HYN46_08670 or anx:ACH33_09500 or lmir:NCTC12852_00010.
- 3-Hydroxy-5-methylhex-4-enoyl-CoA + NAD <-> 5-Methyl-3-oxo-4-hexenoyl-CoA + NADH + H+ in the cytosol. 3-hydroxy-5-methylhex-4-enoyl-CoA:NAD+ oxidoreductase (EC 1.1.1.35), encoded by mbah:HYN46_08670.
Subsystem: Geraniol degradation

- Molybdopterin + ATP <-> 5'-O-{[({[(5aR,8R,9aR)-2-amino-4-oxo-6-sulfanyl-7-sulfido-3,5,5a,8,9a,10-hexahydro-4H-pyrano[3,2-g]pteridin-8-yl]methoxy}phosphinato)oxy]phosphinato}adenosine + PPi in the cytosol. ATP:molybdopterin adenylyltransferase (EC 2.7.7.75), encoded by lmir:NCTC12852_02081 or rpne:NCTC8284_03738 or bbay:A4V04_07180.
- Molybdate + 5'-O-{[({[(5aR,8R,9aR)-2-amino-4-oxo-6-sulfanyl-7-sulfido-3,5,5a,8,9a,10-hexahydro-4H-pyrano[3,2-g]pteridin-8-yl]methoxy}phosphinato)oxy]phosphinato}adenosine + H+ <-> Mo-molybdopterin + H2O + AMP in the cytosol. Adenylyl-Molybdopterin:Molybdate Molybdate Transferase (Amp-Forming) (EC 2.10.1.1), encoded by lmir:NCTC12852_02162 or lmir:NCTC12852_01988 or suld:B5M07_13940 or lxl:KDY119_02433 or iva:Isova_2221 or aai:AARI_04680 or ssal:SPISAL_00235.
Subsystem: molybdenum cofactor biosynthesis

- Retinol + NAD <-> Retinal + NADH + H+ in the cytosol. Retinol Dehydrogenase (EC 1.1.1.1, 1.1.1.105), encoded by reh:H16_B1699 or myv:G155_19095 or lmir:NCTC12852_01024 or cgk:CGERO_00035.
Subsystem: Retinol metabolism

- Glu-tRNA(Gln) + H2O + ATP + L-Glutamine <-> Gln-tRNA(Gln) + ADP + Phosphate + L-Glutamate + H+ in the cytosol. Glu-Trna(Gln):L-Glutamine Amido-Ligase(Adp-Forming) (EC 6.3.5.7), encoded by lmir:NCTC12852_00372 or lmir:NCTC12852_00782 or lmir:NCTC12852_01393 or lmir:NCTC12852_00370 or lmir:NCTC12852_00373.
- Asn-tRNA(Asn) + ADP + Phosphate + L-Glutamate + 2 H+ <-> Asp-tRNA(Asn) + H2O + ATP + L-Glutamine in the cytosol. Asp-tRNA(Asn):L-glutamine amido-ligase (ADP-forming) (EC 6.3.5.6), encoded by lmir:NCTC12852_00372 or lmir:NCTC12852_00782 or lmir:NCTC12852_01393 or lmir:NCTC12852_00370 or lmir:NCTC12852_00373.
Subsystem: Aminoacyl-tRNA biosynthesis

- HYXN + methylthioribose-1-phosphate -> 5'-Deoxy-5'-methylthioinosine + Phosphate in the cytosol. S-Methyl-5'-Thioinosine:Phosphate S-Methyl-5-Thio-Alpha-D-Ribosyl-Transferase (EC 2.4.2.44), encoded by lmir:NCTC12852_01651.
Subsystem: S-methyl-5'-thioadenosine degradation III

- Acrylamide + H2O -> Acrylate + NH3 in the cytosol. Acrylamidase (EC 3.5.1.4), encoded by lagg:B0E33_10030 or vei:Veis_0353.
- NH3 + PACT -> Benzyl cyanide + 2 H2O + H+ in the cytosol. NIT2 (NITRILASE 2) (EC 3.5.5.1), encoded by dar:Daro_3329.
Subsystem: Styrene degradation

- SALC + NADH + O2 + 2 H+ -> Catechol + H2O + NAD + CO2 in the cytosol. Salicylate Nadh Oxygen Oxidoreductase 1 Hydroxylating Decarboxylating (EC 1.14.13.1), encoded by rbl:B6K69_00615.
Subsystem: Dioxin degradation

- 1-Hydroxy-2-naphthoate + NADH + O2 + 2 H+ -> 1,2-Naphthalenediol + H2O + NAD + CO2 in the cytosol. 1-Hydroxy-2-Naphthoate,Nadh:Oxygen Oxidoreductase (2-Hydroxylating, Decarboxylating) (EC 1.14.13.1, 1.14.13.135), encoded by rbl:B6K69_00615.
Subsystem: Polycyclic aromatic hydrocarbon degradation

- 3-HSA + O2 + FMNH2 -> 3,4-Dihydroxy-9,10-secoandrosta-1,3,5(10)-triene-9,17-dione + H2O + FMN in the cytosol. 3-Hydroxy-9,10-Secoandrosta-1,3,5(10)-Triene-9,17-Dione,Fmnh2:Oxygen Oxidoreductase (EC 1.14.14.12), encoded by azl:AZL_a11160.
Subsystem: Steroid degradation

- Selenide + O-Acetyl-L-serine <-> Selenocysteine + Acetate in the cytosol. O3-Acetyl-L-serine acetate-lyase (adding hydrogen sulfide) (EC 2.5.1.47), encoded by lmir:NCTC12852_00970 or pfla:Pflav_073950 or tsv:DSM104635_02756.
Subsystem: superpathway of seleno-compound metabolism

- CMP-KDO + kdo2-lipid iva <-> Kdo3-lipid IVA + CMP + H+ in the cytosol. Cmp-3-Deoxy-D-Manno-Oct-2-Ulosonate:(Kdo)2-Lipid Iva 3-Deoxy-D-Manno-Oct-2-Ulosonate Transferase [(2->8) Glycosidic Bond-Forming] (EC 2.4.99.14), encoded by hor:Hore_18890 or lmir:NCTC12852_02532.
Subsystem: Kdo transfer to lipid IVA III (Chlamydia)

- H+ + H2CO3 <-> H2O + CO2 in the cytosol. Carbonic acid hydro-lyase (EC 4.2.1.1), encoded by lmir:NCTC12852_02290 or lmir:NCTC12852_01525 or lmir:NCTC12852_01692 or lmir:NCTC12852_02289 or alg:AQULUS_11450.
Subsystem: cyanate degradation

- 1-Radyl-2-acyl-sn-glycero-3-phosphocholine + H2O <-> 1-Alkyl-sn-glycero-3-phosphocholine + Carboxylic acid + H+ in the cytosol. Plasmanylcholine 2-acylhydrolase (EC 3.1.1.4), encoded by lmir:NCTC12852_02322.
- Plasmenylethanolamine + H2O <-> 1-Alkenylglycerophosphoethanolamine + Carboxylic acid + H+ in the cytosol. Plasmenylethanolamine 2-acylhydrolase (EC 3.1.1.4), encoded by lmir:NCTC12852_02322.
Subsystem: Ether lipid metabolism

- GDP-mannose + Dolichyl phosphate + H+ <-> Dolichyl phosphate D-mannose + GDP in the cytosol. GDPmannose:dolichyl-phosphate O-beta-D-mannosyltransferase (EC 2.4.1.83), encoded by lmir:NCTC12852_01932 or plk:CIK06_14165 or aym:YM304_37450 or nii:Nit79A3_3146.
Subsystem: N-Glycan biosynthesis

- NAD + FMNH2 <-> NADH + FMN + H+ in the cytosol. FMNH2:NAD+ oxidoreductase (EC 1.5.1.-, 1.5.1.29, 1.5.1.39), encoded by nzo:SAMEA4504057_1390 or ag:BAE07058.
- NADPH + FMN + H+ <-> NADP + FMNH2 in the cytosol. FMN reductase (EC 1.5.1.-, 1.5.1.29, 1.5.1.38), encoded by nzo:SAMEA4504057_1390 or ag:BAE07058.
Subsystem: Butirosin and neomycin biosynthesis

- Undecaprenylphosphate + UDP-N-acetylglucosamine <-> Undecaprenyl diphospho N-acetyl-glucosamine + UMP in the cytosol. Udp-N-Acetyl-D-Glucosamine:Undecaprenyl-Phosphate N-Acetyl-D-Glucosamine Phosphotransferase (EC 2.7.8.33), encoded by gur:Gura_3046 or caq:IM40_04440 or lmir:NCTC12852_00419 or dti:Desti_2538 or lmir:NCTC12852_00286.
Subsystem: enterobacterial common antigen biosynthesis

- NAD + CoA + Pyruvate <-> NADH + CO2 + Acetyl-CoA in the cytosol. Pyruvate Dehydrogenase (EC 1.2.1.-, 1.2.1.M10, 1.2.4.1), encoded by lmir:NCTC12852_01580 or vmo:VMUT_1161 or lmir:NCTC12852_01822 or lmir:NCTC12852_00039 or lmir:NCTC12852_01581 or lmir:NCTC12852_01582.
Subsystem: pyruvate fermentation to acetate and lactate I

- dTDP-4-oxo-6-deoxy-D-glucose <-> TDP-3-keto-6-deoxy--alphaD-galactose in the cytosol. Dtdp-4-Dehydro-6-Deoxy-Alpha-D-Glucopyranose:Dtdp-3-Dehydro-6-Deoxy-Alpha-D-Galactopyranose Isomerase (EC 5.3.2.3), encoded by ag:AAS55720.
- dTDP-3-amino-3,6-dideoxy-alpha-D-galactopyranose + Acetyl-CoA -> dTDP-3-N-acetyl-alpha-D-fucosamine + CoA + H+ in the cytosol. acetyl-CoA:dTDP-3-amino-3,6-dideoxy-alpha-D-galactopyranose 3-N-acetyltransferase (EC 2.3.1.197), encoded by ag:AAS55721.
Subsystem: dTDP-3-acetamido-alpha-D-fucose biosynthesis

- Glycerone + Phosphoenolpyruvate -> Pyruvate + Glycerone-phosphate in the cytosol. Phosphoenolpyruvate:glycerone phosphotransferase (EC 2.7.1.121), encoded by cqf:GBG65_15510.
Subsystem: glycerol degradation V

- dTDP-3-oxo-4,6-dideoxy-D-glucose + L-Glutamate <-> dTDP-3-amino-3,4,6-trideoxy-D-glucose + 2-Oxoglutarate in the cytosol. Dtdp-3-Amino-3,4,6-Trideoxy-D-Glucose:2-Oxoglutarate Aminotransferase (EC 2.6.1.-), encoded by ag:AAC68680 or dcb:C3Y92_16655.
Subsystem: Polyketide sugar unit biosynthesis

- GM2 + H2O <-> N-Acetyl-beta-D-galactosamine + GM3 in the cytosol. N-Acetyl-D-galactosaminyl-(N-acetylneuraminyl)-D-galactosyl-D- glucosylceramide N-acetylhexosaminohydrolase (EC 3.2.1.52), encoded by fls:GLV81_17580 or gdj:Gdia_1396.
Subsystem: Glycosphingolipid biosynthesis - ganglio series

- NH3 + Toxopyrimidine -> (4-amino-2-methylpyrimidin-5-yl)methanaminium + H2O + H+ in the cytosol. 4-amino-5-aminomethyl-2-methylpyrimidine aminohydrolase (EC 3.5.99.2), encoded by lmir:NCTC12852_00657 or lmir:NCTC12852_02440.
Subsystem: base-degraded thiamine salvage

- Sulfatide + H2O <-> Cerebroside + Sulfate + H+ in the cytosol. Sulfatide sulfohydrolase (EC 3.1.6.1, 3.1.6.8), encoded by vir:X953_15095 or pcay:FRD00_07775.
- LacCer + H2O <-> alpha-D-Galactose + Glucocerebroside in the cytosol. R06099 (EC 3.2.1.23), encoded by sur:STAUR_1759.
Subsystem: Sphingolipid metabolism

- Estrone 3-sulfate + H2O -> Estrone + Sulfate + H+ in the cytosol. Estrone 3-sulfate sulfohydrolase (EC 3.1.6.1, 3.1.6.2), encoded by vir:X953_15095 or pcay:FRD00_07775.
Subsystem: Steroid hormone biosynthesis

- Hexanoyl-CoA + O2 -> H2O2 + (2E)-Hexenoyl-CoA in the cytosol. Acyl-Coa Oxidase (EC 1.3.3.6), encoded by fnu:FN1424 or gps:C427_1949 or cazo:G3A45_00360.
Subsystem: fatty acid beta-oxidation II (peroxisome)

- 3-Hydroxybutanoyl-CoA <-> H2O + Crotonyl-CoA in the cytosol. Atech2 (EC 4.2.1.119, 4.2.1.17, 4.2.1.55), encoded by anx:ACH33_09500 or lmir:NCTC12852_00010 or dex:HWD60_13890.
Subsystem: unsaturated, even numbered fatty acid beta-oxidation

- (25R)-3alpha,7alpha-Dihydroxy-5beta-cholestanoyl-CoA <-> (25S)-3alpha,7alpha-Dihydroxy-5beta-cholestanoyl-CoA in the cytosol. 3alpha,7alpha-dihydroxy-5beta-cholestanoyl-CoA 25-epimerase (EC 5.1.99.4), encoded by rmr:Rmar_2199.
- (25R)-3alpha,7alpha,12alpha-Trihydroxy-5beta-cholestan-26-oyl-CoA <-> (25S)-3alpha,7alpha,12alpha-Trihydroxy-5beta-cholestan-26-oyl-CoA in the cytosol. 3alpha,7alpha,12alpha-trihydroxy-5beta-cholestan-26-oyl-CoA25-epimerase (EC 5.1.99.4), encoded by rmr:Rmar_2199.
Subsystem: Primary bile acid biosynthesis

- 3-Hydroxybutanoyl-CoA + NADP <-> NADPH + H+ + Acetoacetyl-CoA in the cytosol. (S)-3-Hydroxybutanoyl-CoA:NADP+ oxidoreductase (EC 1.1.1.157, 1.1.1.36), encoded by lmir:NCTC12852_00641.
Subsystem: acetyl-CoA fermentation to butanoate II

- Aminofructose 6-phosphate + ribose-5-phosphate <-> Iminoerythrose 4-phosphate + Sedoheptulose7-phosphate in the cytosol. 1-deoxy-1-imino-D-erythrose 4-phosphate synthase (EC 2.2.1.1), encoded by lmir:NCTC12852_02380.
- N-desmethyl-4,5-desepoxy-maytansinol + Isobutyryl-CoA <-> N-demethyl--4,5-desepoxy-ansamitocin P-3 + CoA in the cytosol. R09854, encoded by apre:CNX65_16235.
Subsystem: Biosynthesis of ansamycins

- D-fructose-6-phosphate + Glyceraldehyde3-phosphate <-> D-Xylulose5-phosphate + D-Erythrose4-phosphate in the cytosol. Transketolase, Putative (EC 2.2.1.1), encoded by lmir:NCTC12852_02380.
- Glycerone-phosphate + D-Erythrose4-phosphate <-> Sedoheptulose 1,7-bisphosphate in the cytosol. Sedoheptulose 1,7-Bisphosphate D-Glyceraldehyde-3-Phosphate-Lyase (EC 4.1.2.-, 4.1.2.13), encoded by lmir:NCTC12852_02358.
Subsystem: Carbon fixation in photosynthetic organisms

- 2 L-Ascorbate + O2 + 2 H+ -> 2 Dehydroascorbate + 2 H2O in the cytosol. AA oxidase (EC 1.10.3.3), encoded by mmai:sS8_2506.
- 2-Dehydro-3-deoxy-L-pentonate -> 2,5-Dioxopentanoate + H2O in the cytosol. 2-Dehydro-3-deoxy-L-arabinonate hydro-lyase (EC 4.2.1.141, 4.2.1.43), encoded by ros:CTJ15_16450.
Subsystem: Ascorbate and aldarate metabolism

- Itaconate + ATP + CoA <-> Itaconyl-CoA + ADP + Phosphate in the cytosol. Itaconate--CoA ligase (ADP-forming) (EC 6.2.1.5), encoded by lmir:NCTC12852_02565 or lmir:NCTC12852_02566.
Subsystem: C5-Branched dibasic acid metabolism

- 3-Ketolactose + H2O <-> 3-Keto-beta-D-galactose + beta-D-Glucose in the cytosol. 3-Ketolactose Hydrolase (EC 3.2.1.23), encoded by sur:STAUR_1759.
Subsystem: lactose degradation II

- ATP + Dephospho-CoA <-> 2'-(5''-triphosphoribosyl)-3'-dephospho-CoA + Adenine in the cytosol. Atp:3'-Dephospho-Coa 5-Triphosphoribosyltransferase (EC 2.4.2.52, 2.7.8.25), encoded by auh:AWM75_07060.
Subsystem: citrate lyase activation

- Demethylphosphinothricin + Acetyl-CoA <-> N-Adpt + CoA + H+ in the cytosol. acetyl-CoA:demethylphosphinothricin N-acetyltransferase (EC 2.3.1.-, 2.3.1.183), encoded by ssx:SACTE_2662.
Subsystem: Phosphonate and phosphinate metabolism

- 6-Thioinosine 5'-monophosphate + H2O + NAD <-> 6-Thioxanthine 5'-monophosphate + NADH + H+ in the cytosol. 6-thioinosine 5'-monophosphate:NAD+ oxidoreductase (EC 1.1.1.205), encoded by cau:Caur_0616 or lmir:NCTC12852_01682.
- H2O + ATP + L-Glutamine + 6-Thioxanthine 5'-monophosphate <-> 6-Thioguanosine monophosphate + PPi + AMP + L-Glutamate + 3 H+ in the cytosol. 6-Thioxanthine 5'-Monophosphate:L-Glutamine Amido-Ligase (Amp-Forming) (EC 6.3.5.2), encoded by lmir:NCTC12852_01683.
Subsystem: Drug metabolism - other enzymes

- H2O + Isochorismate <-> 2,3-Dihydroxy-2,3-dihydrobenzoate + Pyruvate in the cytosol. Isochorismate pyruvate-hydrolase (EC 3.3.2.1), encoded by lmir:NCTC12852_02487 or hoh:Hoch_2020.
- NAD + 2,3-Dihydroxy-2,3-dihydrobenzoate -> 2,3-Dihydroxybenzoate + NADH + H+ in the cytosol. (2S,3S)-2,3-dihydro-2,3-dihydroxybenzoate:NAD+ oxidoreductase (EC 1.3.1.28), encoded by lmir:NCTC12852_02488.
Subsystem: Biosynthesis of siderophore group nonribosomal peptides

- Toluol + NADPH + O2 + H+ -> o-Cresol + H2O + NADP in the cytosol. Toluene,NADPH:oxogen oxidoreductase (2-hydroxylating) (EC 1.14.13.7), encoded by aql:BXU06_12775.
- NADPH + O2 + H+ + o-Cresol -> H2O + NADP + 3-Methylcatechol in the cytosol. o-Cresol,NADPH:oxogen oxidoreductase (2-hydroxylating) (EC 1.14.13.7), encoded by aql:BXU06_12775.
Subsystem: Toluene degradation

- D-Ribulose5-phosphate <-> D-Arabinose5-phosphate in the cytosol. D-Arabinose-5-Phosphate Aldose-Ketose-Isomerase (EC 5.3.1.13), encoded by lmir:NCTC12852_00152.
Subsystem: superpathway of (Kdo)2-lipid A biosynthesis

- dTDP 1-ester with (6R)-5,6-dihydro-4-hydroxy-6-methyl-5-oxo-2H-pyran + Pyridoxamine phosphate <-> Pyridoxal phosphate + dTDP-3-amino-2,3,6-trideoxy-D-threo-hexopyranos-4-ulose in the cytosol. rxn04480, encoded by dcb:C3Y92_16655.
- dTDP-3-amino-2,3,6-trideoxy-D-threo-hexopyranos-4-ulose + S-Adenosyl-L-methionine -> dTDP-3-amino-2,3,6-trideoxy-C-methyl-D-erythro-hexopyranos-4-ulose + S-Adenosyl-homocysteine + H+ in the cytosol. rxn04476, encoded by kphy:AOZ06_22645.
Subsystem: Biosynthesis of vancomycin group antibiotics

- p-Aminophenol + H2O + H+ <-> NH3 + Quinol in the cytosol. benzene-1,4-diol synthase (EC 3.5.4.-), no gene assigned.
Subsystem: 4-aminophenol degradation

- Allysine + NAD(P)+ + H2O <-> NADH-P-OR-NOP + 2 H+ + L-2-Aminoadipate in the cytosol. L-Alpha-Aminoadipate Delta-Semialdehyde:Nad+ Oxidoreductase (EC 1.2.1.31), no gene assigned.
Subsystem: L-lysine degradation XI (mammalian)

- Pyruvate + L-Lysine <-> L-Alanine + Allysine in the cytosol. L-Lysine:Pyruvate Aminotransferase, no gene assigned.
Subsystem: L-lysine degradation IX

- 4-Hydroxyphenylacetate + H2O <-> Acetate + Quinol in the cytosol. aryl-ester hydrolase (EC 3.1.1.-, 3.1.1.2), no gene assigned.
Subsystem: Bisphenol degradation

- 2 Reduced-ferredoxins + 3 H+ + H2S + L-Aspartate4-semialdehyde <-> 2 Oxidized-ferredoxins + H2O + Homocysteine in the cytosol. rxn41427_c (EC 2.8.1.m), no gene assigned.
Subsystem: L-methionine biosynthesis IV (archaea)

- Undecaprenyl diphospho N-acetyl-glucosamine + UDP-N-acetyl-D-mannosamine <-> N-Acetyl-beta-D-mannosaminyl-1,4-N-acetyl-D- glucosaminyldiphosphoundecaprenol + UDP in the cytosol. Udp-N-Acetyl-D-Mannosamine:N-Acetyl-Beta-D-Glucosaminyldiphosphoundecaprenol Beta-1,4-N-Acetylmannosaminyltransferase (EC 2.4.1.187), no gene assigned.
Subsystem: poly(ribitol phosphate) wall teichoic acid biosynthesis I (B. subtilis)

- Isopentenyldiphosphate + Farnesyldiphosphate -> trans,trans,cis-Geranylgeranyl diphosphate + PPi + H+ in the cytosol. Farnesyl Diphosphate:Isopentenyl Diphosphate Farnesyl Cistransferase (EC 2.5.1.-), no gene assigned.
Subsystem: rubber biosynthesis

- Nitrite [extracellular] + Nitrate [extracellular] <-> Nitrite [cytosol] + Nitrate [cytosol]. Trans-Rxn0-239.Cp, no gene assigned.
Subsystem: nitrate reduction I (denitrification)

- Geranyldiphosphate -> PPi + H+ + (-)-beta-Phellandrene in the cytosol. (-)-Beta-Phellandrene Synthase (EC 4.2.3.52), no gene assigned.
Subsystem: oleoresin monoterpene volatiles biosynthesis

- 3 H2O + H2S + 6 Oxidized-ferredoxins <-> 6 H+ + Sulfite + 6 Reduced-ferredoxins in the cytosol. SULFITE-REDUCTASE-FERREDOXIN-RXN (EC 1.8.7.1), no gene assigned.
Subsystem: assimilatory sulfate reduction II

- Malonyl-acyl-carrierprotein- <-> CO2 + Acetyl-ACP in the cytosol. Malonyl-[Acyl-Carrier-Protein] Carboxy-Lyase (EC 2.3.1.-, 2.3.1.41, 4.1.1.-), no gene assigned.
Subsystem: superpathway of fatty acid biosynthesis initiation (E. coli)

- 2 Fe2+ [extracellular] <-> 2 Fe2+ [cytosol]. RXN-9458.ce, no gene assigned.
Subsystem: iron reduction and absorption

- Pyruvate + L-Aspartate4-semialdehyde -> 2 H2O + H+ + Dihydrodipicolinate in the cytosol. Dihydrodipicolinic Acid Synthase (EC 4.2.1.52), no gene assigned.
Subsystem: L-lysine biosynthesis I

- 2 NO <-> O2 + N2 in the cytosol. R09996, no gene assigned.
Subsystem: nitrite-dependent anaerobic methane oxidation

- ADP + Phosphate + 2 H+ + Oxalosuccinate <-> H2O + ATP + CO2 + 2-Oxoglutarate in the cytosol. 2-oxoglutarate carboxylase (EC 6.4.1.7), no gene assigned.
Subsystem: reductive TCA cycle II